A KEGG organism pathway
Organism: Halomonas sp. 1513 (Prokaryotes > Bacteria > other Gammaproteobacteria > Halomonas)
Genes are placed on KEGG's reference pathway by orthology. The organism may not use every step.

## Reaction sequence 1
1. Phosphoenolpyruvate + D-Erythrose 4-phosphate => 2-Dehydro-3-deoxy-D-arabino-heptonate 7-phosphate. Phosphoenolpyruvate + D-Erythrose 4-phosphate + H2O <=> 2-Dehydro-3-deoxy-D-arabino-heptonate 7-phosphate + Orthophosphate (R01826, EC 2.5.1.54). Catalysed by 3-deoxy-7-phosphoheptulonate synthase: BWR19_02340, BWR19_11815.
2. 2-Dehydro-3-deoxy-D-arabino-heptonate 7-phosphate => 3-Dehydroquinate. 2-Dehydro-3-deoxy-D-arabino-heptonate 7-phosphate <=> 3-Dehydroquinate + Orthophosphate (R03083, EC 4.2.3.4). Catalysed by 3-dehydroquinate synthase: BWR19_02480.
3. 3-Dehydroquinate <=> 3-Dehydroshikimate. 3-Dehydroquinate <=> 3-Dehydroshikimate + H2O (R03084, EC 4.2.1.10). Catalysed by 3-dehydroquinate dehydratase II: BWR19_16850.
4. 3-Dehydroshikimate <=> Shikimate. Shikimate + NADP+ <=> 3-Dehydroshikimate + NADPH + H+ (R02413, EC 1.1.1.25). Catalysed by shikimate dehydrogenase: BWR19_16110.
5. Shikimate => Shikimate 3-phosphate. ATP + Shikimate <=> ADP + Shikimate 3-phosphate (R02412, EC 2.7.1.71). Catalysed by shikimate kinase: BWR19_02475.
6. Shikimate 3-phosphate <=> 5-O-(1-Carboxyvinyl)-3-phosphoshikimate. Phosphoenolpyruvate + Shikimate 3-phosphate <=> Orthophosphate + 5-O-(1-Carboxyvinyl)-3-phosphoshikimate (R03460, EC 2.5.1.19). Catalysed by cyclohexadieny/prephenate dehydrogenase / 3-phosphoshikimate 1-carboxyvinyltransferase: BWR19_08095.
7. 5-O-(1-Carboxyvinyl)-3-phosphoshikimate => Chorismate. 5-O-(1-Carboxyvinyl)-3-phosphoshikimate <=> Chorismate + Orthophosphate (R01714, EC 4.2.3.5). Catalysed by chorismate synthase: BWR19_13140.

## Reaction sequence 2
1. Chorismate => Anthranilate. Chorismate + Ammonia <=> Anthranilate + Pyruvate + H2O (R00985, EC 4.1.3.27). Catalysed by anthranilate synthase component I: BWR19_13030; anthranilate synthase component II: BWR19_12975. Alternatively: Chorismate + L-Glutamine <=> Anthranilate + Pyruvate + L-Glutamate (R00986, EC 4.1.3.27). Catalysed by anthranilate synthase component I: BWR19_13030; anthranilate synthase component II: BWR19_12975.
2. Anthranilate <=> N-(5-Phospho-D-ribosyl)anthranilate. N-(5-Phospho-D-ribosyl)anthranilate + Diphosphate <=> Anthranilate + 5-Phospho-alpha-D-ribose 1-diphosphate (R01073, EC 2.4.2.18). Catalysed by anthranilate phosphoribosyltransferase: BWR19_12970.
3. N-(5-Phospho-D-ribosyl)anthranilate <=> 1-(2-Carboxyphenylamino)-1-deoxy-D-ribulose 5-phosphate (R03509, EC 5.3.1.24). Catalysed by phosphoribosylanthranilate isomerase: BWR19_07395.
4. 1-(2-Carboxyphenylamino)-1-deoxy-D-ribulose 5-phosphate <=> Indoleglycerol phosphate. 1-(2-Carboxyphenylamino)-1-deoxy-D-ribulose 5-phosphate <=> Indoleglycerol phosphate + CO2 + H2O (R03508, EC 4.1.1.48). Catalysed by indole-3-glycerol phosphate synthase: trpC (BWR19_12965).
5. Indoleglycerol phosphate <=> L-Tryptophan. L-Serine + Indoleglycerol phosphate <=> L-Tryptophan + D-Glyceraldehyde 3-phosphate + H2O (R02722, EC 4.2.1.20). Catalysed by tryptophan synthase alpha chain: BWR19_07410; tryptophan synthase beta chain: BWR19_07405.

## Reaction sequence 3 (genes listed for only part of it)
1. Chorismate <=> Prephenate (R01715, EC 5.4.99.5). Catalysed by chorismate mutase / prephenate dehydratase: BWR19_08090.
2. Prephenate => L-Arogenate. Reaction R01731. No gene is listed for this step.
3. L-Arogenate => L-Tyrosine. L-Arogenate + NAD+ <=> L-Tyrosine + CO2 + NADH + H+ (R00732, EC 1.3.1.43). Catalysed by cyclohexadieny/prephenate dehydrogenase / 3-phosphoshikimate 1-carboxyvinyltransferase: BWR19_08095.

## Further reactions
  Prephenate => Phenylpyruvate. Prephenate <=> Phenylpyruvate + H2O + CO2 (R01373, EC 4.2.1.51). Catalysed by chorismate mutase / prephenate dehydratase: BWR19_08090.
  Phenylpyruvate <=> L-Phenylalanine. L-Phenylalanine + 2-Oxoglutarate <=> Phenylpyruvate + L-Glutamate (R00694, EC 2.6.1.1, 2.6.1.9). Catalysed by aspartate aminotransferase: BWR19_08495; aspartate aminotransferase: BWR19_11480; histidinol-phosphate aminotransferase: BWR19_11075, BWR19_17215.
  Prephenate <=> 3-(4-Hydroxyphenyl)pyruvate. Prephenate + NAD+ <=> 3-(4-Hydroxyphenyl)pyruvate + CO2 + NADH + H+ (R01728, EC 1.3.1.12). Catalysed by cyclohexadieny/prephenate dehydrogenase / 3-phosphoshikimate 1-carboxyvinyltransferase: BWR19_08095.
  3-(4-Hydroxyphenyl)pyruvate <=> L-Tyrosine. L-Tyrosine + 2-Oxoglutarate <=> 3-(4-Hydroxyphenyl)pyruvate + L-Glutamate (R00734, EC 2.6.1.1, 2.6.1.9). Catalysed by aspartate aminotransferase: BWR19_08495; aspartate aminotransferase: BWR19_11480; histidinol-phosphate aminotransferase: BWR19_11075, BWR19_17215.
  L-Arogenate => L-Phenylalanine. L-Arogenate <=> L-Phenylalanine + H2O + CO2 (R00691, EC 4.2.1.51). Catalysed by chorismate mutase / prephenate dehydratase: BWR19_08090.
  Indoleglycerol phosphate <=> Indole. Indoleglycerol phosphate <=> Indole + D-Glyceraldehyde 3-phosphate (R02340, EC 4.2.1.20). Catalysed by tryptophan synthase alpha chain: BWR19_07410; tryptophan synthase beta chain: BWR19_07405.
  Indole => L-Tryptophan. L-Serine + Indole <=> L-Tryptophan + H2O (R00674, EC 4.2.1.20). Catalysed by tryptophan synthase alpha chain: BWR19_07410; tryptophan synthase beta chain: BWR19_07405.
  L-Phenylalanine => L-Tyrosine. Tetrahydrobiopterin + L-Phenylalanine + Oxygen <=> Dihydrobiopterin + L-Tyrosine + H2O (R01795, EC 1.14.16.1). Catalysed by phenylalanine-4-hydroxylase: BWR19_11470.

This pathway is Phenylalanine, tyrosine and tryptophan biosynthesis - Halomonas sp. 1513.
KEGG pathway halo00400
Class: Metabolism > Amino acid metabolism

## Modules complete in this genome
  Shikimate pathway, phosphoenolpyruvate + erythrose-4P => chorismate (M00022)
  Tryptophan biosynthesis, chorismate => tryptophan (M00023)
